Arginine and proline metabolism in an organism or community that the file does not name
Subsystem of metabat1.59-curated (gzampieri/syntrophy), a genome-scale metabolic model of an organism or community that the file does not name. It holds 21 reactions and 10 genes.
The model file names no subsystems; reactions are grouped by the subsystem or pathway that their identifiers have in BiGG, VMH, KEGG or MetaCyc, so a group may be only a fragment of its pathway.

1. L-Glutamate 5-semialdehyde:NAD+ oxidoreductase, EC 1.2.1.88, 1.5.1.12
   H2O + NAD + L-Glutamate5-semialdehyde => 2 H+ + L-Glutamate + NADH  (cytosol)
   Genes: metabat1_59__contig889_1186
   KEGG R00245; MetaNetX MNXR103352

2. Acetyl-CoA:L-glutamate N-acetyltransferase, EC 2.3.1.1
   L-Glutamate + Acetyl-CoA => H+ + CoA + N-Acetyl-L-glutamate  (cytosol)
   Genes: metabat1_59__contig889_102
   KEGG R00259; MetaNetX MNXR95259

3. ATP:N-acetyl-L-glutamate 5-phosphotransferase, EC 2.7.2.8
   ATP + N-Acetyl-L-glutamate <=> ADP + n-acetylglutamyl-phosphate  (cytosol)
   Genes: metabat1_59__contig889_101
   KEGG R02649; MetaNetX MNXR95256

4. N-acetyl-L-glutamate-5-semialdehyde:NADP+ 5-oxidoreductase (phosphrylating), EC 1.2.1.38
   Phosphate + NADP + 2-Acetamido-5-oxopentanoate <=> H+ + NADPH + n-acetylglutamyl-phosphate  (cytosol)
   Genes: metabat1_59__contig889_1308
   KEGG R03443; MetaNetX MNXR95530

5. N2-Acetyl-L-ornithine:L-glutamate N-acetyltransferase, EC 2.3.1.35
   L-Glutamate + N-Acetylornithine => N-Acetyl-L-glutamate + Ornithine  (cytosol)
   Genes: metabat1_59__contig889_102
   KEGG R02282; MetaNetX MNXR102221

6. N2-Acetyl-L-ornithine amidohydrolase, EC 3.5.1.16
   H2O + N-Acetylornithine <=> Acetate + Ornithine  (cytosol)
   KEGG R00669; MetaNetX MNXR95377

7. N-acetyl-L-citrulline amidohydrolase, EC 3.5.1.16
   H2O + N-Acetyl-L-citrulline <=> Acetate + Citrulline  (cytosol)

8. Carbamoyl-phosphate:L-ornithine carbamoyltransferase, EC 2.1.3.3
   Carbamoylphosphate + Ornithine <=> H+ + Phosphate + Citrulline  (cytosol)
   Genes: metabat1_59__contig889_738
   KEGG R01398; MetaNetX MNXR102137

9. L-ornithine ammonia-lyase (cyclizing; L-proline-forming), EC 4.3.1.12
   Ornithine => NH3 + L-Proline  (cytosol)
   Genes: metabat1_59__contig889_687
   KEGG R00671; MetaNetX MNXR102218

10. L-ornithine carboxy-lyase (putrescine-forming), EC 4.1.1.17
   H+ + Ornithine => CO2 + Putrescine  (cytosol)
   KEGG R00670; MetaNetX MNXR102209

11. N2-Acetyl-L-ornithine:2-oxoglutarate aminotransferase, EC 2.6.1.11, 2.6.1.69
   2-Oxoglutarate + N-Acetylornithine <=> L-Glutamate + 2-Acetamido-5-oxopentanoate  (cytosol)
   Genes: metabat1_59__contig889_840
   KEGG R02283; MetaNetX MNXR95388

12. L-erythro-4-Hydroxyglutamate:2-oxoglutarate aminotransferase, EC 2.6.1.1
   2-Oxoglutarate + (2S,4R)-2-amino-4-hydroxypentanedioate <=> L-Glutamate + (2R)-2-hydroxy-4-oxopentanedioate  (cytosol)
   Genes: metabat1_59__contig889_293

13. L-arginine carboxy-lyase (agmatine-forming), EC 4.1.1.19
   H+ + L-Arginine => CO2 + Agmatine  (cytosol)
   Genes: metabat1_59__contig889_1286
   KEGG R00566; MetaNetX MNXR95940

14. 4-Aminobutyraldehyde:NAD+ oxidoreductase, EC 1.2.1.3, 1.1.1.70
   H2O + NADP + 4-Aminobutanal => 2 H+ + NADPH + GABA  (cytosol)
   Genes: metabat1_59__contig889_1186
   KEGG R01986; MetaNetX MNXR94991

15. 4-aminobutanal:NAD+ 1-oxidoreductase, EC 1.2.1.3, 1.1.1.70
   H2O + NAD + 4-Aminobutanal => 2 H+ + NADH + GABA  (cytosol)
   Genes: metabat1_59__contig889_1186
   KEGG R02549; MetaNetX MNXR95191

16. Creatinine iminohydrolase, EC 3.5.4.1
   H+ + H2O + Creatinine => NH3 + N-Methylhydantoin  (cytosol)
   Genes: metabat1_59__contig889_1172
   KEGG R02922; MetaNetX MNXR107828

17. L-1-Pyrroline-3-hydroxy-5-carboxylate:NAD+ oxidoreductase, EC 1.2.1.88, 1.5.1.12
   2 H2O + NAD + 3-Hydroxy-L-1-pyrroline-5-carboxylate <=> H+ + NADH + 4-Hydroxy-L-glutamate  (cytosol)
   Genes: metabat1_59__contig889_1186

18. L-1-Pyrroline-3-hydroxy-5-carboxylate:NADP+ oxidoreductase, EC 1.2.1.88, 1.5.1.12
   2 H2O + NADP + 3-Hydroxy-L-1-pyrroline-5-carboxylate <=> H+ + NADPH + 4-Hydroxy-L-glutamate  (cytosol)
   Genes: metabat1_59__contig889_1186

19. L-erythro-4-Hydroxyglutamate:NAD+ oxidoreductase, EC 1.2.1.88, 1.5.1.12
   2 H+ + NADH + 4-Hydroxy-L-glutamate <=> H2O + NAD + L-4-Hydroxyglutamatesemialdehyde  (cytosol)
   Genes: metabat1_59__contig889_1186

20. N4-Acetylaminobutanal:NAD+ oxidoreductase, EC 1.2.1.3, 1.1.1.70
   H2O + NAD + N4-Acetylaminobutanal <=> 2 H+ + NADH + 4-Acetamidobutanoate  (cytosol)
   Genes: metabat1_59__contig889_1186
   KEGG R05050; MetaNetX MNXR101805

21. L-Arginine amidinohydrolase, EC 3.5.3.1
   H2O + L-Arginine => Ornithine + Urea  (cytosol)
   KEGG R00551; MetaNetX MNXR95945

Genes: metabat1_59__contig889_1186, metabat1_59__contig889_102, metabat1_59__contig889_1286, metabat1_59__contig889_687, metabat1_59__contig889_738, metabat1_59__contig889_840, metabat1_59__contig889_101, metabat1_59__contig889_1172, metabat1_59__contig889_1308, metabat1_59__contig889_293